Carbon metabolism - Candidatus Arsenophonus nilaparvatae HZAU 001
KEGG pathway aniv01200
Organism: Candidatus Arsenophonus nilaparvatae HZAU 001
Genes are placed on KEGG's reference pathway by orthology. The organism may not use every step.
Only part of this genome's gene assignments is listed here.
Class: Pathway map

[Glycine cleavage system (module M00621, partly present)]
1) Glycine + Lipoylprotein => [Protein]-S8-aminomethyldihydrolipoyllysine + CO2. Reaction R03425.
2) [Protein]-S8-aminomethyldihydrolipoyllysine + Tetrahydrofolate <=> Dihydrolipoylprotein + 5,10-Methylenetetrahydrofolate + Ammonia (R04125, EC 2.1.2.10). Catalysed by glycine cleavage system T protein (aminomethyltransferase): gcvT (WH390_04645).
3) Dihydrolipoylprotein => Lipoylprotein. Dihydrolipoylprotein + NAD+ <=> Lipoylprotein + NADH + H+ (R03815, EC 1.8.1.4). Catalysed by dihydrolipoyl dehydrogenase: lpdA (WH390_04560).
4) From the substrate of step 2: Glycine + Tetrahydrofolate => Ammonia + 5,10-Methylenetetrahydrofolate. Glycine + Tetrahydrofolate + NAD+ <=> 5,10-Methylenetetrahydrofolate + Ammonia + CO2 + NADH + H+ (R01221, EC 1.4.1.27). Catalysed by dihydrolipoyl dehydrogenase: lpdA; glycine cleavage system T protein (aminomethyltransferase): gcvT.

[Pentose phosphate pathway, oxidative phase, glucose-6P => ribulose-5P (module M00006, partly present)]
1) beta-D-Glucose 6-phosphate => D-Glucono-1,5-lactone 6-phosphate. Reaction R02736 or R10907.
2) D-Glucono-1,5-lactone 6-phosphate => 6-Phospho-D-gluconate. Reaction R02035.
3) 6-Phospho-D-gluconate => D-Ribulose 5-phosphate. 6-Phospho-D-gluconate + NADP+ <=> D-Ribulose 5-phosphate + CO2 + NADPH + H+ (R01528, EC 1.1.1.44). Catalysed by 6-phosphogluconate dehydrogenase: gndA (WH390_05255). Alternatively: 6-Phospho-D-gluconate + NAD+ <=> D-Ribulose 5-phosphate + CO2 + NADH + H+ (R10221, EC 1.1.1.343). Catalysed by 6-phosphogluconate dehydrogenase: gndA.

[Further reactions]
* Fumarate <=> (S)-Malate. (S)-Malate <=> Fumarate + H2O (R01082, EC 4.2.1.2). Catalysed by fumarate hydratase, class II: fumC (WH390_06330).
* Succinate <=> Succinyl-CoA. ATP + Succinate + CoA <=> ADP + Orthophosphate + Succinyl-CoA (R00405, EC 6.2.1.5). Catalysed by succinyl-CoA synthetase alpha subunit: sucD (WH390_12260).
* D-Glyceraldehyde 3-phosphate <=> Glycerone phosphate (R01015, EC 5.3.1.1). Catalysed by triosephosphate isomerase (TIM): tpiA (WH390_13615).
* 3-Phospho-D-glycerate <=> 2-Phospho-D-glycerate. 2-Phospho-D-glycerate <=> 3-Phospho-D-glycerate (R01518, EC 5.4.2.11). Catalysed by 2,3-bisphosphoglycerate-dependent phosphoglycerate mutase: gpmA (WH390_12165).
* Phosphoenolpyruvate => Pyruvate. ATP + Pyruvate <=> ADP + Phosphoenolpyruvate (R00200, EC 2.7.1.40). Catalysed by pyruvate kinase: pyk (WH390_05845), pykF (WH390_06825).
* Acetate => Acetyl-CoA. ATP + Acetate + CoA <=> AMP + Diphosphate + Acetyl-CoA (R00235, EC 6.2.1.1). Catalysed by acetyl-CoA synthetase: acs (WH390_09270).
* O-Phospho-L-serine => L-Serine. O-Phospho-L-serine + H2O <=> L-Serine + Orthophosphate (R00582, EC 3.1.3.3). Catalysed by phosphoserine phosphatase: serB (WH390_08575).
* Pyruvate => Acetyl-CoA. Pyruvate + CoA + NAD+ <=> Acetyl-CoA + CO2 + NADH + H+ (R00209, EC 1.2.1.104). Catalysed by dihydrolipoyl dehydrogenase: lpdA.
* 2-Oxoglutarate => Succinyl-CoA. 2-Oxoglutarate + CoA + NAD+ <=> Succinyl-CoA + CO2 + NADH + H+ (R08549, EC 1.2.1.105). Catalysed by dihydrolipoyl dehydrogenase: lpdA.
* L-Serine => Ammonia + Pyruvate. L-Serine <=> Pyruvate + Ammonia (R00220, EC 4.3.1.19). Catalysed by threonine dehydratase: ilvA (WH390_11045).
* D-Gluconic acid => 6-Phospho-D-gluconate. ATP + D-Gluconic acid <=> ADP + 6-Phospho-D-gluconate (R01737, EC 2.7.1.12). Catalysed by gluconokinase: gntK (WH390_00565).
